Methionine Metabolism in Staphylococcus aureus subsp aureus NCTC 8325
Subsystem of EMBL GEMs Staphylococcus aureus subsp aureus NCTC 8325, a genome-scale metabolic model of Staphylococcus aureus subsp aureus NCTC 8325. It holds 18 reactions and 12 genes.
The model file names no subsystems; reactions are grouped by the subsystem or pathway that their identifiers have in BiGG, VMH, KEGG or MetaCyc, so a group may be only a fragment of its pathway.

- Acetyl-CoA + L-Homoserine <-> CoA + O Acetyl L homoserine in the cytosol. Homoserine O trans acetylase (EC 2.3.1.31), encoded by YP_498620.1.
- Hydrogen sulfide + O Acetyl L homoserine -> Acetate + H+ + L-Homocysteine in the cytosol. O acetylhomoserine  thiol  lyase (EC 2.5.1.49), encoded by YP_499816.1.
- L-Homocysteine + L-Serine -> L-Cystathionine + H2O in the cytosol. Cystathionine beta synthase (EC 4.2.1.22), encoded by YP_498675.1.
- L-Cystathionine + H2O -> L-Homocysteine + Ammonium + Pyruvate in the cytosol. Cystathionine b-lyase (EC 4.4.1.8), encoded by YP_498930.1.
- S-Adenosyl-L-methionine + L-Homocysteine -> S-Adenosyl-L-homocysteine + H+ + L-Methionine in the cytosol. Homocysteine S-methyltransferase (EC 2.1.1.10), encoded by YP_498929.1.
- S-Adenosyl-L-homocysteine + H2O -> Adenine + S-Ribosyl-L-homocysteine in the cytosol. S-adenosylhomocysteine nucleosidase (EC 3.2.2.9), encoded by YP_500212.1.
- S-Ribosyl-L-homocysteine -> 4,5-dihydroxy-2,3-pentanedione + L-Homocysteine in the cytosol. S-ribosylhomocysteine cleavage enzyme (EC 4.4.1.21), encoded by YP_500852.1.
- 4,5-dihydroxy-2,3-pentanedione -> H2O + 4-hydroxy-5-methyl-3(2H)-furanone in the cytosol. 4,5-dihydroxy-2,3-pentanedione cyclization (spontaneous), spontaneous (no gene).
- 5-Methyltetrahydrofolate + L-Homocysteine -> H+ + L-Methionine + 5,6,7,8-Tetrahydrofolate in the cytosol. Methionine synthase (EC 2.1.1.13), encoded by YP_498928.1 and YP_498929.1.
- ATP + H2O + L-Methionine -> S-Adenosyl-L-methionine + Phosphate + Diphosphate in the cytosol. Methionine adenosyltransferase (EC 2.5.1.6), encoded by YP_500410.1.
- H2O + L-Methionine -> 2-Oxobutanoate + Ammonium + Methanethiol in the cytosol. Methionine g lyase (EC 4.4.1.11), encoded by YP_499816.1.
- Hydrogen peroxide + L-Methionine -> H2O + L-Methionine Sulfoxide in the cytosol. Methionine oxidation (spontaneous), spontaneous (no gene).
- L-Methionine Sulfoxide + Reduced thioredoxin -> H2O + L-Methionine + Oxidized thioredoxin in the cytosol. L-methionine-S-oxide reductase (EC 1.8.4.14), encoded by YP_499956.1.
- Hydrogen peroxide + L-Methionine -> H2O + L-methionine-R-sulfoxide in the cytosol. Methionine oxidation 2 (spontaneous), spontaneous (no gene).
- L-methionine-R-sulfoxide + Reduced thioredoxin -> H2O + L-Methionine + Oxidized thioredoxin in the cytosol. L-methionine-R-sulfoxide reductase (EC 1.8.4.14), encoded by YP_499956.1.
- L-Homoserine + Succinyl-CoA -> CoA + O-Succinyl-L-homoserine in the cytosol. Homoserine O-succinyltransferase (EC 2.3.1.46), no gene assigned.
- L-Cysteine + O-Succinyl-L-homoserine -> L-Cystathionine + H+ + Succinate in the cytosol. O-succinylhomoserine lyase (L-cysteine) (EC 2.5.1.48), encoded by YP_498931.1.
- H2O + O-Succinyl-L-homoserine -> 2-Oxobutanoate + H+ + Ammonium + Succinate in the cytosol. O succinylhomoserine lyase  elimination   reversible (EC 4.2.99.9), encoded by YP_499007.1.